Path2Models BMID000000140331: Naphthalene degradation
Organism: Streptobacillus moniliformis (strain ATCC 14647 / DSM 12112 / NCTC 10651 / 9901)
2 reactions and 2 genes.
The model assigns no subsystems; reactions are grouped by the KEGG pathway of their KEGG reaction, so a group may be only a fragment of its pathway. Arrows are two-way because the pipeline did not curate directions.

1. 1-hydroxymethylnaphthalene:NAD+ oxidoreductase (MNXR16994_i), EC 1.1.1.1
   H(+) + NADH(2-) + 1-naphthaldehyde ⇌ (1-naphthyl)methanol + NAD(+)  (intracellular)
   Genes: adhP [Smon_0562] or adhE [Smon_1052]
   KEGG R06917

2. (2-naphthyl)methanol:NAD+ oxidoreductase (MNXR12173_i), EC 1.1.1.1, 1.1.1.90
   H(+) + NADH(2-) + 2-naphthaldehyde ⇌ (2-naphthyl)methanol + NAD(+)  (intracellular)
   Genes: adhP [Smon_0562] or adhE [Smon_1052]
   KEGG R06927

Genes: adhP, adhE